Organism: Homo sapiens
Category: Metabolite Pathway / Metabolic

Description:
A triglyceride (TG, triacylglycerol, TAG, or triacylglyceride) is an ester derived from glycerol and three fatty acids. Triglycerides are the main constituents of body fat in humans and other animals, as well as vegetable fat. They are also present in the blood to enable the bidirectional transference of adipose fat and blood glucose from the liver, and are a major component of human skin oils. (Wikipedia) De novo biosynthesis of triglycerides is also known as the phosphatidic acid pathway, and it is mainly associated with the liver and adipose tissue. All membrane-localized enzymes are coloured dark green in the image. First, dihydroxyacetone phosphate (or glycerone phosphate) from glycolysis is used by the cytosolic enzyme glycerol-3-phosphate dehydrogenase [NAD(+)] to synthesize sn-glycerol 3-phosphate. Second, the mitochondrial outer membrane enzyme glycerol-3-phosphate acyltransferase esterifies an acyl-group to the sn-1 position of sn-glycerol 3-phosphate to form 1-acyl-sn-glycerol 3-phosphate (lysophosphatidic acid or LPA). The next three steps are localized to the endoplasmic reticulum membrane. The enzyme 1-acyl-sn-glycerol-3-phosphate acyltransferase converts LPA into phosphatidic acid (1,2-diacyl-sn-glycerol 3-phosphate) by esterifying an acyl-group to the sn-2 position of the glycerol backbone. Next, magnesium-dependent phosphatidate phosphatase catalyzes the conversion of phosphatidic acid into diacylglycerol. Last, the enzyme diacylglycerol O-acyltransferase synthesizes triacylglycerol from diacylglycerol and a fatty acyl-CoA.

Proteins:
Glycerol-3-phosphate acyltransferase 1, mitochondrial (GPAM, Q9HCL2); Glycerol-3-phosphate dehydrogenase [NAD(+)], cytoplasmic (GPD1, P21695); 1-acyl-sn-glycerol-3-phosphate acyltransferase alpha (AGPAT1, Q99943); Diacylglycerol O-acyltransferase 1 (DGAT1, O75907); Phosphatidate phosphatase LPIN1 (LPIN1, Q14693)

Metabolites:
Coenzyme A; DG(14:0/16:1(9Z)/0:0); Dihydroxyacetone phosphate; Glycerol 3-phosphate; Hydrogen Ion; LPA(14:0/0:0); NAD; NADH; PA(14:0/16:1(9Z)); Palmitoleyl-CoA; Phosphate; TG(14:0/16:1(9Z)/24:0); Tetracosanoyl-CoA; Tetradecanoyl-CoA; Water

Steps:
1. NADH + Dihydroxyacetone phosphate + Hydrogen Ion => NAD + Glycerol 3-phosphate; catalyst: Glycerol-3-phosphate dehydrogenase [NAD(+)], cytoplasmic (GPD1)
2. Tetradecanoyl-CoA + Glycerol 3-phosphate => Coenzyme A + LPA(14:0/0:0); catalyst: Glycerol-3-phosphate acyltransferase 1, mitochondrial (GPAM)
3. LPA(14:0/0:0) + Palmitoleyl-CoA => Coenzyme A + PA(14:0/16:1(9Z)); catalyst: 1-acyl-sn-glycerol-3-phosphate acyltransferase alpha (AGPAT1)
4. Water + PA(14:0/16:1(9Z)) => DG(14:0/16:1(9Z)/0:0) + Phosphate; catalyst: Phosphatidate phosphatase LPIN1 (LPIN1)
5. Tetracosanoyl-CoA + DG(14:0/16:1(9Z)/0:0) => Coenzyme A + TG(14:0/16:1(9Z)/24:0); catalyst: Diacylglycerol O-acyltransferase 1 (DGAT1)

Linked pathways:
Glycolysis via Dihydroxyacetone phosphate

References:
PMID 18238778, PMID 21873652, PMID 16214399, PMID 8944226, PMID 24549054, PMID 7772607, PMID 14702039, PMID 17974005

Pathway: De Novo Triacylglycerol Biosynthesis TG(14:0/16:1(9Z)/24:0) (SMP0016416, PW017291)